Cardiolipin Biosynthesis CL(18:0/20:4(5Z,8Z,11Z,14Z)/20:4(5Z,8Z,11Z,14Z)/20:4(5Z,8Z,11Z,14Z)) (SMP0028268, PW029145)

Organism: Homo sapiens
Category: Metabolite Pathway / Metabolic

Summary
Cardiolipin (CL) is an important component of the inner mitochondrial membrane where it constitutes about 20% of the total lipid composition. It is essential for the optimal function of numerous enzymes that are involved in mitochondrial energy metabolism. (Wikipedia) Cardiolipin biosynthesis occurs mainly in the mitochondria, but there also exists an alternative synthesis route for CDP-diacylglycerol that takes place in the endoplasmic reticulum. This second route may supplement this pathway. All membrane-localized enzymes are coloured dark green in the image. First, dihydroxyacetone phosphate (or glycerone phosphate) from glycolysis is used by the cytosolic enzyme glycerol-3-phosphate dehydrogenase [NAD(+)] to synthesize sn-glycerol 3-phosphate. Second, the mitochondrial outer membrane enzyme glycerol-3-phosphate acyltransferase esterifies an acyl-group to the sn-1 position of sn-glycerol 3-phosphate to form 1-acyl-sn-glycerol 3-phosphate (lysophosphatidic acid or LPA). Third, the enzyme 1-acyl-sn-glycerol-3-phosphate acyltransferase converts LPA into phosphatidic acid (PA or 1,2-diacyl-sn-glycerol 3-phosphate) by esterifying an acyl-group to the sn-2 position of the glycerol backbone. PA is then transferred to the inner mitochondrial membrane to continue cardiolipin synthesis. Fourth, magnesium-dependent phosphatidate cytidylyltransferase catalyzes the conversion of PA into CDP-diacylglycerol. Fifth, CDP-diacylglycerol--glycerol-3-phosphate 3-phosphatidyltransferase synthesizes phosphatidylglycerophosphate (PGP). Sixth, phosphatidylglycerophosphatase and protein-tyrosine phosphatase dephosphorylates PGP to form phosphatidylglycerol (PG). Last, cardiolipin synthase catalyzes the synthesis of cardiolipin by transferring a phosphatidyl group from a second CDP-diacylglycerol to PG. It requires a divalent metal cation cofactor.

Reactions and transport
1. NADH + Dihydroxyacetone phosphate + Hydrogen Ion => NAD + Glycerol 3-phosphate; catalyst: Glycerol-3-phosphate dehydrogenase [NAD(+)], cytoplasmic (GPD1)
2. Stearoyl-CoA + Glycerol 3-phosphate => Coenzyme A + LPA(18:0/0:0); catalyst: Glycerol-3-phosphate acyltransferase 1, mitochondrial (GPAM)
3. LPA(18:0/0:0) + Arachidonyl-CoA => Coenzyme A + PA(18:0/20:4(5Z,8Z,11Z,14Z)); catalyst: 1-acyl-sn-glycerol-3-phosphate acyltransferase epsilon (AGPAT5)
4. Cytidine triphosphate + PA(18:0/20:4(5Z,8Z,11Z,14Z)) => CDP-DG(18:0/20:4(5Z,8Z,11Z,14Z)) + Pyrophosphate; catalyst: Phosphatidate cytidylyltransferase 2 (CDS2); EC 2.7.7.41
5. CDP-DG(18:0/20:4(5Z,8Z,11Z,14Z)) + Glycerol 3-phosphate => PGP(18:0/20:4(5Z,8Z,11Z,14Z)) + Cytidine monophosphate; catalyst: CDP-diacylglycerol--glycerol-3-phosphate 3-phosphatidyltransferase, mitochondrial (PGS1); EC 2.7.8.5
6. PGP(18:0/20:4(5Z,8Z,11Z,14Z)) + Water => PG(18:0/20:4(5Z,8Z,11Z,14Z)) + Phosphate; catalyst: Phosphatidylglycerophosphatase and protein-tyrosine phosphatase 1 (PTPMT1)
7. PG(18:0/20:4(5Z,8Z,11Z,14Z)) + CDP-DG(20:4(5Z,8Z,11Z,14Z)/20:4(5Z,8Z,11Z,14Z)) => Cytidine monophosphate + CL(18:0/20:4(5Z,8Z,11Z,14Z)/20:4(5Z,8Z,11Z,14Z)/20:4(5Z,8Z,11Z,14Z)); catalyst: Cardiolipin synthase (CRLS1)

Linked pathways
Glycolysis via Dihydroxyacetone phosphate

Proteins
Phosphatidate cytidylyltransferase 2 (CDS2, O95674); Cardiolipin synthase (CRLS1, Q9UJA2); CDP-diacylglycerol--glycerol-3-phosphate 3-phosphatidyltransferase, mitochondrial (PGS1, Q32NB8); Glycerol-3-phosphate acyltransferase 1, mitochondrial (GPAM, Q9HCL2); Glycerol-3-phosphate dehydrogenase [NAD(+)], cytoplasmic (GPD1, P21695); Phosphatidylglycerophosphatase and protein-tyrosine phosphatase 1 (PTPMT1, Q8WUK0); 1-acyl-sn-glycerol-3-phosphate acyltransferase epsilon (AGPAT5, Q9NUQ2)

Metabolites
Arachidonyl-CoA; CDP-DG(18:0/20:4(5Z,8Z,11Z,14Z)); CDP-DG(20:4(5Z,8Z,11Z,14Z)/20:4(5Z,8Z,11Z,14Z)); CL(18:0/20:4(5Z,8Z,11Z,14Z)/20:4(5Z,8Z,11Z,14Z)/20:4(5Z,8Z,11Z,14Z)); Coenzyme A; Cytidine monophosphate; Cytidine triphosphate; Dihydroxyacetone phosphate; Glycerol 3-phosphate; Hydrogen Ion; LPA(18:0/0:0); NAD; NADH; PA(18:0/20:4(5Z,8Z,11Z,14Z)); PG(18:0/20:4(5Z,8Z,11Z,14Z)); PGP(18:0/20:4(5Z,8Z,11Z,14Z)); Phosphate; Pyrophosphate; Stearoyl-CoA; Water

References
PMID 16678169, PMID 21173190, PMID 22409430, PMID 18238778, PMID 16460752, PMID 24549054, PMID 7772607, PMID 14702039, PMID 17974005